formaldehyde assimilation I (serine pathway) in an organism or community that the file does not name
Subsystem of GCA_003315195.1 (dienerlab/2026_strain_course), a genome-scale metabolic model of an organism or community that the file does not name. It holds 8 reactions and 5 genes.

reaction | equation | compartment | EC | gene rule | PMID
rxn00248_c0: (S)-malate:NAD+ oxidoreductase | NAD + L-Malate <-> H+ + NADH + Oxaloacetate | cytosol | 1.1.1.37 | QNRV01000007_1_68 | -
rxn02459_c0: 3-(3,5-Diiodo-4-hydroxyphenyl)lactate:NAD+ oxidoreductase | NAD + 3-(3,5-Diiodo-4-hydroxyphenyl)lactate <-> H+ + NADH + 3,5-Diiodo-4-hydroxyphenylpyruvate | cytosol | 1.1.1.37 | QNRV01000007_1_68 | -
rxn02936_c0: 3-Phospho-D-erythronate hydro-lyase | 3-Phospho-D-erythronate <-> H2O + Phosphoenol-4-deoxy-3-tetrulosonate | cytosol | 4.2.1.11 | QNRV01000014_1_2 | -
rxn08647_c0: ATP:(R)-glycerate 2-phosphotransferase | ATP + Glycerate -> H+ + ADP + 2-Phospho-D-glycerate | cytosol | 2.7.1.165 | QNRV01000036_1_12 | -
rxn00459_c0: 2-phospho-D-glycerate hydro-lyase (phosphoenolpyruvate-forming) | 2-Phospho-D-glycerate <-> H2O + Phosphoenolpyruvate | cytosol | 4.2.1.11 | QNRV01000014_1_2 | -
rxn01106_c0: 2-Phospho-D-glycerate 2,3-phosphomutase | 2-Phospho-D-glycerate <-> 3-Phosphoglycerate | cytosol | 5.4.2.12 | QNRV01000015_1_33 | -
rxn00692_c0: 5,10-Methylenetetrahydrofolate:glycine hydroxymethyltransferase | H2O + Glycine + 5-10-Methylenetetrahydrofolate <-> L-Serine + Tetrahydrofolate | cytosol | 2.1.2.1 | QNRV01000003_1_131 | -
rxn15964_c0: 5,10-methylenetetrahydromethanopterin:glycine hydroxymethyltransferase | L-Serine + H4MPT -> H2O + Glycine + 5,10-Methylenetetrahydromethanopterin | cytosol | 2.1.2.1 | QNRV01000003_1_131 | - Closed in the default model.

Genes: QNRV01000007_1_68, QNRV01000014_1_2, QNRV01000003_1_131, QNRV01000015_1_33, QNRV01000036_1_12